Methionine and cysteine metabolism in Clostridium difficile CD196
Subsystem of AGORA2 Clostridium difficile CD196, a genome-scale metabolic model of Clostridium difficile CD196, version 2.01. It holds 15 reactions and 17 genes.

1. S-adenosylhomocysteine nucleosidase reversible, EC 3.2.2.9
   S-Adenosyl-L-homocysteine + H2O <=> Adenine + S-Ribosyl-L-homocysteine  (cytosol)
   Genes: (645462.11.peg.2603 or 645462.11.peg.2567) and (645462.11.peg.2603 or 645462.11.peg.2567)

2. S-ribosylhomocysteine cleavage enzyme, EC 4.4.1.21
   S-Ribosyl-L-homocysteine => 4,5-dihydroxy-2,3-pentanedione + L-homocysteine  (cytosol)
   Genes: 645462.11.peg.3607

3. O-Acetyl-L-homoserine acetate-lyase, EC 2.5.1.49
   O-Acetyl-L-homoserine + Reduced thioredoxin + thiosulfate(2-) <=> Acetate + H+ + L-homocysteine + Sulfite + Oxidized thioredoxin  (cytosol)
   Genes: 645462.11.peg.1854

4. cysteine synthase (Thiosulfate), EC 2.5.1.47
   O-Acetyl-L-serine + Reduced thioredoxin + thiosulfate(2-) <=> Acetate + L-cysteine + H+ + Sulfite + Oxidized thioredoxin  (cytosol)
   Genes: 645462.11.peg.1606

5. O-succinylhomoserine lyase (L-cysteine), EC 2.5.1.48
   L-cysteine + O-Succinyl-L-homoserine => L-cystathionine + H+ + Succinate  (cytosol)
   Genes: 645462.11.peg.1089 and 645462.11.peg.1095

6. L-methionine-S-oxide reductase, reversible, EC 1.8.4.13, 1.8.4.14
   L-Methionine Sulfoxide + Reduced thioredoxin <=> H2O + L-methionine + Oxidized thioredoxin  (cytosol)
   Genes: 645462.11.peg.2157

7. Methionine Adenosyltransferase, EC 2.5.1.6
   ATP + H2O + L-methionine => S-Adenosyl-L-methionine + phosphate + Diphosphate  (cytosol)
   Genes: 645462.11.peg.145

8. methionine g lyase, EC 4.4.1.11
   H2O + L-methionine => 2-Oxobutanoate + Methanethiol + Ammonium  (cytosol)

9. Cystathionine Beta-Synthase, EC 4.2.1.22
   L-homocysteine + L-serine => L-cystathionine + H2O  (cytosol)
   Genes: 645462.3.1591_5.peg

10. Methionine Synthase, EC 2.1.1.13
   5-Methyltetrahydrofolate + L-homocysteine => H+ + L-methionine + 5,6,7,8-Tetrahydrofolate  (cytosol)
   Genes: 645462.3.1736.peg or 645462.3.3556.peg

11. homoserine O-trans-acetylase, EC 2.3.1.31
   Acetyl-CoA + L-homoserine <=> O-Acetyl-L-homoserine + CoA  (cytosol)
   Genes: 645462.3.1833.peg

12. Serine acetyltransferase (EC 2.3.1.30)
   Acetyl-CoA + L-serine => O-Acetyl-L-serine + CoA  (cytosol)
   Genes: 645462.3.1592_1.peg or 645462.3.1665_4.peg or 645462.3.3194_3.peg

13. cysteine synthase, EC 2.5.1.47
   O-Acetyl-L-serine + Hydrogen sulfide => Acetate + L-cysteine + H+  (cytosol)
   Genes: 645462.3.1591_5.peg

14. O-succinylhomoserine lyase (H2S), irreversible, EC 4.2.99.9
   Hydrogen sulfide + O-Succinyl-L-homoserine => H+ + L-homocysteine + Succinate  (cytosol)
   Genes: 645462.11.peg.1854

15. L-Serine Ammonia-Lyase Ec:4.3.1.17
   L-serine => Ammonium + Pyruvate  (cytosol)
   Genes: 645462.11.peg.3232